One subsystem of AGORA2 Enterococcus faecalis SF24413, a genome-scale metabolic model of Enterococcus faecalis SF24413, version 2.01: 3 reactions.

1. Beta-2-1 fructan degradation, extracellular, EC 3.2.1.65
   2 H2O + Kestose (2 fru, 1 glc inulin-type fructo-oligosaccharide) => 2 D-Fructose + D-glucose  (extracellular space)

2. Beta-2-1 fructan degradation, extracellular, EC 3.2.1.65
   4 H2O + Kestopentaose (4 fru, 1 glc inulin-type fructo-oligosaccharide) => 4 D-Fructose + D-glucose  (extracellular space)

3. Beta-2-1 fructan degradation, extracellular, EC 3.2.1.65
   3 H2O + Kestotetraose (3 fru, 1 glc inulin-type fructo-oligosaccharide) => 3 D-Fructose + D-glucose  (extracellular space)

Subsystem: Plant polysaccharide degradation